Gut microbiome atlas model msp_0916: Valine, leucine and isoleucine biosynthesis
Organism: Bifidobacterium animalis (metagenomic species pangenome msp_0916)
11 reactions.
The model file names no subsystems; reactions are grouped by the subsystem or pathway that their identifiers have in BiGG, VMH, KEGG or MetaCyc, so a group may be only a fragment of its pathway.

reaction | equation | compartment | EC | gene rule | PMID
L-Valine:pyruvate aminotransferase | Pyruvate + L-Valine <-> L-Alanine + 3-Methyl-2-oxobutanoate | cytosol | 2.6.1.66 | - | -
3-Carboxy-3-hydroxy-4-methylpentanoate 3-methyl-2-oxobutanoate-lyase | H2O + Acetyl-CoA + 3-Methyl-2-oxobutanoate -> CoA + H+ + 2-Isopropylmalate | cytosol | 2.3.3.13, 4.1.3.12 | - | -
2-Isopropylmalate hydro-lyase | 2-Isopropylmalate <-> H2O + 2-Isopropylmaleate | cytosol | 4.2.1.33 | - | -
3-Isopropylmalate hydro-lyase | 3-Isopropylmalate <-> H2O + 2-Isopropylmaleate | cytosol | 4.2.1.33 | - | -
(R)-2-Methylmalate hydro-lyase | D-Citramalate <-> H2O + Citraconate | cytosol | 4.2.1.35 | - | -
rxn02751 | H2O + Citraconate <-> D-erythro-3-Methylmalate | cytosol | - | - | -
(R)-2,3-Dihydroxy-3-methylbutanoate:NADP+ oxidoreductase | NADPH + H+ + 2-Oxo-3-hydroxyisovalerate -> NADP + 2,3-Dihydroxy-isovalerate | cytosol | 1.1.1.86 | - | -
2-aceto-2-hydroxybutanoate synthase | Pyruvate + H+ + 2-Oxobutyrate -> CO2 + 2-Aceto-2-hydroxybutanoate | cytosol | 4.1.3.18 | - | -
(S)-2-Aceto-2-hydroxybutanoate:NADP+ oxidoreductase (isomerizing) | 2-Aceto-2-hydroxybutanoate <-> (R)-3-Hydroxy-3-methyl-2-oxopentanoate | cytosol | 1.1.1.86, 5.4.99.3 | - | -
(R)-2,3-Dihydroxy-3-methylpentanoate:NADP+ oxidoreductase | NADPH + H+ + (R)-3-Hydroxy-3-methyl-2-oxopentanoate -> NADP + 2,3-Dihydroxy-3-methylvalerate | cytosol | 1.1.1.86 | - | -
(R)-2,3-Dihydroxy-3-methylpentanoate hydro-lyase | 2,3-Dihydroxy-3-methylvalerate -> H2O + 3MOP | cytosol | 4.2.1.9 | - | -